AGORA2 Pseudomonas aeruginosa MSH 10: Urea cycle
Organism: Pseudomonas aeruginosa MSH 10
9 reactions and 19 genes.
Reactions are grouped by the subsystem they have in other AGORA2 strains.

1. N-acetylglutamate synthase (ACGS), EC 2.3.1.1
   Acetyl-CoA + L-glutamate → N-acetyl-L-glutamate(2-) + Coenzyme A + proton  (cytoplasm)
   Genes: 1331059.3.4964_1.peg or 1331059.3.5917_19_1.peg or 1331059.3.5917_19_1.peg

2. Acetylornithine deacetylase, reversible (ACODAr), EC 3.5.1.14, 3.5.1.16
   N(2)-acetyl-L-ornithine + Water ⇌ Acetate + Ornithine  (cytoplasm)
   Genes: 1331059.3.3673_8.peg or 1331059.3.4027_8.peg or 1331059.3.4310_14.peg

3. Glycine Amidinotransferase, Cytosolic (GLYAMDTRc), EC 2.1.4.1
   L-arginine + Glycine ⇌ guanidinoacetic acid + Ornithine  (cytoplasm)
   Genes: WP_009876707.1 or L346_RS14225

4. ornithine carbamoyltransferase (OCBT), EC 2.1.3.3
   Carbamoyl phosphate + Ornithine ⇌ L-citrulline + proton + hydrogenphosphate  (cytoplasm)
   Genes: 1331059.3.4998_21.peg or 1331059.3.781_21.peg

5. Ornithine Decarboxylase (ORNDC), EC 4.1.1.17
   proton + Ornithine → Carbon dioxide + Putrescine  (cytoplasm)
   Genes: WP_003094617.1 or WP_003118055.1 or L346_RS30375

6. Spermidine Synthase (SPMS), EC 2.5.1.16
   S-Adenosylmethioninamine + Putrescine → 5-Methylthioadenosine + proton + Spermidine  (cytoplasm)
   Genes: L346_RS20615 or WP_031753328.1 or L346_RS0106655 or WP_003103196.1 or WP_003163036.1

7. N-acetyl-g-glutamyl-phosphate reductase (AGPR), EC 1.2.1.38
   2-acetamido-5-oxopentanoate + Nicotinamide adenine dinucleotide phosphate + hydrogenphosphate ⇌ N-acetyl-L-gamma-glutamyl phosphate(3-) + proton + Nicotinamide adenine dinucleotide phosphate - reduced  (cytoplasm)
   Genes: 1331059.3.4840.peg

8. Arginase (ARGN), EC 3.5.3.1
   L-arginine + Water → Ornithine + Urea  (cytoplasm)
   Genes: WP_016264077.1

9. L-Glutamate 5-Semialdehyde Dehydratase (Spontaneous) (G5SADs)
   L-Glutamate 5-semialdehyde → 1-Pyrroline-5-carboxylate + Water + proton  (cytoplasm)

Genes: 1331059.3.4964_1.peg, 1331059.3.5917_19_1.peg, 1331059.3.3673_8.peg, 1331059.3.4027_8.peg, 1331059.3.4310_14.peg, 1331059.3.4840.peg, WP_016264077.1, WP_009876707.1, L346_RS14225, 1331059.3.4998_21.peg, 1331059.3.781_21.peg, WP_003094617.1, WP_003118055.1, L346_RS30375, L346_RS20615, WP_031753328.1, L346_RS0106655, WP_003103196.1, WP_003163036.1